Urea cycle/amino group metabolism in an organism or community that the file does not name
Subsystem of Skeletal Muscle ['T1(81358)'] (ACabbia/tissueModels-distance), a genome-scale metabolic model of an organism or community that the file does not name. It holds 9 reactions and 13 genes.
The model file names no subsystems; reactions are grouped by the subsystem or pathway that their identifiers have in BiGG, VMH, KEGG or MetaCyc, so a group may be only a fragment of its pathway.

reaction | equation | compartment | EC | gene rule | PMID
ARGN: arginase | L-argininium(1+) + H2O → ornithine + Urea | cytoplasm | 3.5.3.1 | HGNC:663 or HGNC:664 | -
GLYAMDTRc: glycine amidinotransferase (c) | L-argininium(1+) + glycine ⇌ guanidinoacetic acid + ornithine | cytoplasm | 2.1.4.1 | HGNC:4175 | -
GACMTRc: guanidinoacetate N-methyltransferase (c) | S-adenosyl-L-methionine + guanidinoacetic acid ⇌ S-adenosyl-L-homocysteine + creatine + H+ | cytoplasm | 2.1.1.2 | HGNC:4136 | -
CKc: ATP Creatine kinase (c) | ATP(4-) + creatine ⇌ ADP(3-) + H+ + N-phosphocreatinate(2-) | cytoplasm | 2.7.3.2 | (HGNC:1991 and HGNC:1994) or HGNC:1991 or HGNC:1994 | -
UREAtm: Urea transport via diffusion | Urea [cytoplasm] ⇌ Urea [mitochondrion] | several | - | HGNC:643 | -
ARGNm: arginase (m) | L-argininium(1+) + H2O → ornithine + Urea | mitochondrion | 3.5.3.1 | HGNC:664 | -
ORNTArm: ornithine transaminase reversible (m) | 2-oxoglutarate(2-) + ornithine ⇌ L-glutamic 5-semialdehyde + L-glutamate(1-) | mitochondrion | 2.6.1.13 | HGNC:8091 | -
CK: ATP Creatine kinase | ATP(4-) + creatine ⇌ ADP(3-) + H+ + N-phosphocreatinate(2-) | mitochondrion | 2.7.3.2 | HGNC:1995 or HGNC:1996 or HGNC:31736 | -
SPRMS: spermine synthase | S-adenosylmethioninaminium + spermidine(3+) → 5'-S-methyl-5'-thioadenosine + H+ + spermine(4+) | cytoplasm | 2.5.1.16, 2.5.1.22 | HGNC:11123 or HGNC:11296 | -

Genes: HGNC:663, HGNC:664, HGNC:1995, HGNC:1996, HGNC:31736, HGNC:1991, HGNC:1994, HGNC:4136, HGNC:4175, HGNC:8091, HGNC:11123, HGNC:11296, HGNC:643